testExtractMetModel (opencobra/cobratoolbox): Valine, leucine, and isoleucine metabolism
Organism: Homo sapiens
3 reactions and 4 genes.

reaction | equation | compartment | EC | gene rule | PMID
MCCCrm: methylcrotonoyl-CoA carboxylase, mitochondrial | ATP + Bicarbonate + 3-methylbut-2-enoyl-CoA(4-) <-> H+ + ADP + phosphate + trans-3-methylglutaconyl-CoA(5-) | mitochondrion | 6.4.1.4 | MCCC1 and MCCC2 | 11181649, 11406611
PPCOACm: Propionyl-CoA carboxylase, mitochondrial | Propanoyl-CoA + ATP + Bicarbonate -> H+ + ADP + phosphate + (S)-methylmalonyl-CoA(5-) | mitochondrion | 6.4.1.3 | PCCB and PCCA | 3460076, 8188292
RE2453M: RE2453 | ATP + Bicarbonate + 2-methylcrotonoyl-CoA(4-) <-> H+ + ADP + phosphate + 2-methylglutaconyl-CoA | mitochondrion | 6.4.1.4 | (MCCC1) or (MCCC2) | 7059658